Glutathione metabolism in Burkholderia cenocepacia PC184
Subsystem of AGORA2 Burkholderia cenocepacia PC184, a genome-scale metabolic model of Burkholderia cenocepacia PC184, version 2.01. It holds 16 reactions and 35 genes.

1. Alanyl Aminopeptidase (Cys-Gly) (AMPTASECG), EC 3.4.11.1, 3.4.11.2, 3.4.11.23, 3.4.13.-, 3.4.13.18
   L-cysteinylglycine + H2O → L-cysteine + Glycine  (cytosol)
   Genes: (BCPG_RS14520 or BCPG_RS03285) or BCPG_RS12195 or BCPG_RS04105 or BCPG_RS18525 or BCPG_RS18525 or WP_006480616.1

2. Gamma-Glutamylcysteine Synthetase (GLUCYS), EC 6.3.2.2
   ATP + L-cysteine + L-glutamate → ADP + gamma-L-Glutamyl-L-cysteine + H+ + phosphate  (cytosol)
   Genes: gshA [WP_006477713.1] or WL90_RS00340 [WP_006490006.1] or WP_006477429.1 or BCPG_RS08690

3. Glutathione Synthetase (GTHS), EC 6.3.2.3
   ATP + gamma-L-Glutamyl-L-cysteine + Glycine → ADP + Reduced glutathione + H+ + phosphate  (cytosol)
   Genes: BCPG_RS10170

4. RX:glutathione R-transferase (GLTTHNT)
   Reduced glutathione + (1R,2S)-Naphthalene epoxide ⇌ (1R)-Hydroxy-(2R)-glutathionyl-1,2-dihydronaphthalene + H+  (cytosol)
   Genes: BCPG_RS17305

5. Glutathione: 15-HPETE oxidoreductase (GOR)
   15(S)-HPETE(1-) + 2 Reduced glutathione ⇌ Oxidized glutathione + H2O + (15S)-15-Hydroxy-5,8,11-cis-13-trans-eicosatetraenoate  (cytosol)
   Genes: WP_006478474.1

6. glutathione disulfide reductase (GTHRD), EC 1.8.1.7
   2 Reduced glutathione + NADP+ ⇌ Oxidized glutathione + H+ + NADPH  (cytosol)
   Genes: BCPG_RS09460

7. Glutathione S-transferase (GST)
   Reduced glutathione + Nitrile ⇌ hydrogen cyanide + H+ + R-S-Glutathione  (cytosol)
   Genes: BCPG_RS17305

8. RX:glutathione R-transferase (GTHNT)
   (1S,2R)-Naphthalene 1,2-Oxide + Reduced glutathione ⇌ (1R)-Glutathionyl-(2R)-hydroxy-1,2-dihydronaphthalene  (cytosol)
   Genes: BCPG_RS17305

9. Glutathione Peroxidase (GTHP), EC 1.11.1.9
   2 Reduced glutathione + Hydrogen peroxide → Oxidized glutathione + 2 H2O  (cytosol)
   Genes: WP_006478474.1 or WP_006478474.1

10. Glutathione:poly(4-glutamyl-cysteinyl)glycine 4-glutamylcysteinyltransferase (PGCGGCT)
   (gamma-Glutamylcysteine)n-glycine + Reduced glutathione ⇌ [Glu(-Cys)]n+1-Gly + Glycine  (cytosol)
   Genes: WP_006477697.1 or WP_034175408.1 or WP_034174673.1 or WP_034175249.1

11. (5-L-Glutamyl)-L-Amino-Acid 5-Glutamyltransferase (Cyclizing) (r0568), EC 2.3.2.4
   gamma-L-Glutamyl-L-cysteine → 5-oxoprolinate + L-cysteine  (cytosol)
   Genes: WP_006477872.1 or WP_006478456.1

12. 5-Oxoproline Amidohydrolase (ATP-Hydrolysing) (Ir) (OPAHir), EC 3.5.2.9
   5-oxoprolinate + ATP + 2 H2O → ADP + L-glutamate + H+ + phosphate  (cytosol)
   Genes: WP_034174966.1 or (WP_006480507.1 or BCPG_RS15950 or WP_006478757.1)

13. (5-Glutamyl)-peptide:amino-acid 5-glutamyltransferase (5GLUP5T1), EC 2.3.2.2
   L-3-Cyanoalanine + L-glutamate + H+ ⇌ gamma-Glutamyl-beta-cyanoalanine + H2O  (cytosol)
   Genes: BCPG_RS28220 or BCPG_RS28055 or BCPG_RS10080 or BCPG_RS11200

14. (5-Glutamyl)-peptide:amino-acid 5-glutamyltransferase (5GLUP5T2), EC 2.3.2.2
   L-3-Cyanoalanine + L-glutamate + 2 H+ → gamma-Glutamyl-3-aminopropiononitrile + CO2 + H2O  (cytosol)
   Genes: BCPG_RS28220 or BCPG_RS28055 or BCPG_RS10080 or BCPG_RS11200

15. Gamma-glutamyltransferase (GGTA), EC 2.3.2.2
   L-cysteinylglycine + L-glutamate → Reduced glutathione + H2O  (cytosol)
   Genes: BCPG_RS28220 or BCPG_RS28055 or BCPG_RS10080 or BCPG_RS11200

16. trypanothione:hydroperoxide oxidoreductase (TPTHOR)
   N1,N8-Bis(glutathionyl)spermidine + Hydroperoxide ⇌ H2O + ROH + Trypanothione disulfide  (cytosol)
   Genes: WP_006477011.1 or WP_012339097.1 or WP_011545433.1 or WP_034174168.1 or BCPG_RS06270 or WP_006480272.1 or WP_006479508.1

Genes: BCPG_RS28220, BCPG_RS28055, BCPG_RS10080, BCPG_RS11200, BCPG_RS14520, BCPG_RS03285, BCPG_RS12195, BCPG_RS04105, BCPG_RS18525, WP_006480616.1, BCPG_RS17305, gshA, WL90_RS00340, WP_006477429.1, BCPG_RS08690, WP_006478474.1, BCPG_RS09460, BCPG_RS10170, WP_034174966.1, WP_006480507.1, BCPG_RS15950, WP_006478757.1, WP_006477697.1, WP_034175408.1, WP_034174673.1, WP_034175249.1, WP_006477011.1, WP_012339097.1, WP_011545433.1, WP_034174168.1, BCPG_RS06270, WP_006480272.1, WP_006479508.1, WP_006477872.1, WP_006478456.1